One subsystem of 483.11 (emmamglass/ProbioticsAndWomensHealth), a genome-scale metabolic model of Neisseria cinerea: 16 reactions and 14 genes.
The model file names no subsystems; reactions are grouped by the subsystem or pathway that their identifiers have in BiGG, VMH, KEGG or MetaCyc, so a group may be only a fragment of its pathway.
Identifiers like fpd:CTM68_01020 are KEGG genes, often of other species, which seem to stand in for this genome's matching genes.

1. Gtp 8,9-Hydrolase, EC 3.5.4.16
   GTP + H2O → Formamidopyrimidine nucleoside triphosphate + H+  (cytosol)
   Genes: fpd:CTM68_01020 or ncz:NCTC10294_00449

2. Formamidopyrimidine Nucleoside Triphosphate Amidohydrolase, EC 3.5.4.16
   H2O + Formamidopyrimidine nucleoside triphosphate ⇌ Formate + 2,5-Diaminopyrimidine nucleoside triphosphate + H+  (cytosol)
   Genes: fpd:CTM68_01020 or ncz:NCTC10294_00449

3. 2,5-Diaminopyrimidine Nucleoside Triphosphate Mutase, EC 3.5.4.16
   2,5-Diaminopyrimidine nucleoside triphosphate ⇌ 2,5-Diamino-6-(5'-triphosphoryl-3',4'-trihydroxy-2'-oxopentyl)- amino-4-oxopyrimidine  (cytosol)
   Genes: fpd:CTM68_01020 or ncz:NCTC10294_00449

4. 2-Amino-4-Hydroxy-6-(Erythro-1,2,3-Trihydroxypropyl) Dihydropteridine Triphosphate Hydrolase, EC 3.5.4.16
   2,5-Diamino-6-(5'-triphosphoryl-3',4'-trihydroxy-2'-oxopentyl)- amino-4-oxopyrimidine → 7,8-Dihydroneopterin 3'-triphosphate + H2O  (cytosol)
   Genes: fpd:CTM68_01020 or ncz:NCTC10294_00449

5. 2-Amino-4-Hydroxy-6-(Erythro-1,2,3-Trihydroxypropyl) Dihydropteridine Triphosphate Phosphohydrolase (Alkaline Optimum), EC 3.1.3.1
   3 H2O + 7,8-Dihydroneopterin 3'-triphosphate → 3 Phosphate + 2 H+ + Dihydroneopterin  (cytosol)
   Genes: llm:llmg_1854

6. Dihydroneopterin Aldolase, EC 4.1.2.25
   Dihydroneopterin ⇌ Glycolaldehyde + 6-hydroxymethyl dihydropterin  (cytosol)
   Genes: ncz:NCTC10294_00779

7. 2-Amino-4-hydroxy-6-hydroxymethyl-7,8-dihydropteridine:4-, EC 2.5.1.15
   ABEE + 6-hydroxymethyl dihydropterin ⇌ H2O + Dihydropteroate  (cytosol)
   Genes: ncz:NCTC10294_01154

8. 7,8-dihydrofolate synthetase, EC 6.3.2.12, 6.3.2.17
   Dihydropteroate + ATP + L-Glutamate → Dihydrofolate + ADP + Phosphate + H+  (cytosol)
   Genes: koa:H3L93_08340 or ncz:NCTC10294_00333

9. 2-amino-4-hydroxy-6-hydroxymethyldihydropteridine diphosphokinase, EC 2.7.6.3
   ATP + 6-hydroxymethyl dihydropterin ⇌ AMP + 2 H+ + 2-Amino-4-hydroxy-6-hydroxymethyl-7-8-dihydropteridinediphosphate  (cytosol)
   Genes: ncz:NCTC10294_00387

10. (2-amino-4-hydroxy-7,8-dihydropteridin-6-yl)methyl-diphosphate:4-aminobenzoate 2-amino-4-hydroxydihydropteridine-6-methenyltransferase, EC 2.5.1.15
   2-Amino-4-hydroxy-6-hydroxymethyl-7-8-dihydropteridinediphosphate + ABEE → PPi + Dihydropteroate  (cytosol)
   Genes: ncz:NCTC10294_01154

11. Dihydroneopterin triphosphate pyrophosphatase, EC 3.6.1.-, 3.6.1.67
   H2O + 7,8-Dihydroneopterin 3'-triphosphate → Dihydroneopterin phosphate + PPi + H+  (cytosol)
   Genes: ncz:NCTC10294_00289

12. 2-Amino-4-Hydroxy-6-(Erythro-1,2,3-Trihydroxypropyl) Dihydropteridine Triphosphate Lyase, EC 4.2.3.12
   7,8-Dihydroneopterin 3'-triphosphate ⇌ Triphosphate + 6-Pyruvoyltetrahydropterin  (cytosol)
   Genes: ncz:NCTC10294_00176

13. 7,8-Dihydroneopterin 3'-Triphosphate Acetaldehyde-Lyase (6-Carboxy-5,6,7,8-Tetrahydropterin And Triphosphate-Forming), EC 4.1.2.50
   H2O + 7,8-Dihydroneopterin 3'-triphosphate ⇌ 2-amino-4-oxo-3,4,5,6,7,8-hexahydropteridine-6-carboxylate + H+ + Acetaldehyde + Triphosphate  (cytosol)
   Genes: ncz:NCTC10294_00176

14. Aminodeoxychorismate Synthase, EC 2.6.1.85
   Chorismate + L-Glutamine ⇌ ADC + L-Glutamate  (cytosol)
   Genes: rha:RHA1_ro06665 or nsi:A6J88_03950 or ncz:NCTC10294_01743

15. Aminodeoxychorismate Lyase, EC 4.1.3.38
   ADC → ABEE + Pyruvate + H+  (cytosol)
   Genes: nsi:A6J88_03950 or ncz:NCTC10294_01743

16. 7-carboxy-7-carbaguanine:ammonia ligase (ADP-forming), EC 6.3.4.20
   2-amino-4-oxo-4,7-dihydro-3H-pyrrolo[2,3-d]pyrimidine-5-carboxylate + ATP + NH3 → 7-Cyano-7-deazaguanine + H2O + ADP + Phosphate + H+  (cytosol)
   Genes: ncz:NCTC10294_00174

Genes: fpd:CTM68_01020, ncz:NCTC10294_00449, koa:H3L93_08340, ncz:NCTC10294_00333, rha:RHA1_ro06665, nsi:A6J88_03950, ncz:NCTC10294_01743, ncz:NCTC10294_00779, llm:llmg_1854, ncz:NCTC10294_01154, ncz:NCTC10294_00289, ncz:NCTC10294_00176, ncz:NCTC10294_00387, ncz:NCTC10294_00174

Subsystem: Folate biosynthesis